One subsystem of 2025-01-21-gap-filled-all-independent (C-CoMP-STC/GEM-mit1002), a genome-scale metabolic model of an organism or community that the file does not name: 3 reactions.
The model file names no subsystems; reactions are grouped by the subsystem or pathway that their identifiers have in BiGG, VMH, KEGG or MetaCyc, so a group may be only a fragment of its pathway.

1. UDP-N-acetylmuramate:L-alanine ligase (ADP-forming), EC 6.3.2.8
   ATP + L-Alanine + UDP-MurNAc -> UDP-N-acetylmuramoyl-L-alanine + ADP + Phosphate + H+  (cytosol)

2. UDP-N-acetylmuramoyl-L-alanine:D-glutamate ligase(ADP-forming), EC 6.3.2.9
   D-Glutamate + ATP + UDP-N-acetylmuramoyl-L-alanine -> ADP + Phosphate + H+ + UDP-N-acetylmuramoyl-L-alanyl-D-glutamate  (cytosol)

3. glutamate racemase, EC 5.1.1.3
   L-Glutamate -> D-Glutamate  (cytosol)

Subsystem: D-Glutamine and D-glutamate metabolism